One subsystem of filtered-Reactions.tbl (DriesClose/Validation-PaRMMoSaHN), a genome-scale metabolic model of an organism or community that the file does not name: 32 reactions and 24 genes.

- H2O + ATP => Phosphate + H+ + ADP in the cytosol. ATP phosphohydrolase (protein-secreting) (EC 7.1.2.2, 3.6.3.14), encoded by (KDHFCO_10065 and KDHFCO_10075) or KDHFCO_01420 or KDHFCO_01425 or KDHFCO_01725 or KDHFCO_01730 or KDHFCO_06260 or KDHFCO_06265 or KDHFCO_06510 or KDHFCO_08035 or KDHFCO_08250 or KDHFCO_08415 or KDHFCO_09605 or KDHFCO_09630 or KDHFCO_09810 or KDHFCO_09815 or KDHFCO_10050 or KDHFCO_10265.
- H2O + UDP => Phosphate + 2 H+ + UMP in the cytosol. UDP phosphohydrolase (EC 3.6.1.6), encoded by KDHFCO_08035.
- H2O + UTP => Phosphate + H+ + UDP in the cytosol. UTP phosphohydrolase (EC 3.6.1.15), encoded by KDHFCO_08035.
- H2O + GDP => Phosphate + 2 H+ + GMP in the cytosol. GDP phosphohydrolase (EC 3.6.1.6), encoded by KDHFCO_08035.
- H2O + GTP => Phosphate + H+ + GDP in the cytosol. GTP phosphohydrolase (vesicle-releasing) (EC 3.6.1.15), encoded by KDHFCO_08035.
- H2O + CTP => Phosphate + H+ + CDP in the cytosol. CTP phosphohydrolase (EC 3.6.1.15), encoded by KDHFCO_08035.
- H2O + CDP => Phosphate + 2 H+ + CMP in the cytosol. CDP phosphohydrolase (EC 3.6.1.6), encoded by KDHFCO_08035.
- CDP + trdrd => H2O + dCDP + trdox in the cytosol. 2'-Deoxycytidine diphosphate:oxidized-thioredoxin 2'-oxidoreductase (EC 1.17.4.1), encoded by KDHFCO_08005 and KDHFCO_08010.
- H2O + dCDP => Phosphate + 2 H+ + dCMP in the cytosol. dCDP nucleotidohydrolase (EC 3.6.1.6), encoded by KDHFCO_08035.
- H2O + H+ + dCMP => NH3 + dUMP in the cytosol. dCMP aminohydrolase (EC 3.5.4.12), encoded by KDHFCO_07395.
- H+ + ATP + dUMP <=> ADP + dUDP in the cytosol. ATP:dUMP phosphotransferase (EC 2.7.4.12, 2.7.4.13, 2.7.4.9), encoded by KDHFCO_02175.
- 5-10-Methylenetetrahydrofolate + dUMP => Dihydrofolate + dTMP in the cytosol. 5,10-Methylenetetrahydrofolate:dUMP C-methyltransferase (EC 2.1.1.45), encoded by KDHFCO_05035.
- H+ + ATP + dTMP <=> ADP + dTDP in the cytosol. ATP:dTMP phosphotransferase (EC 2.7.4.12, 2.7.4.13, 2.7.4.9), encoded by KDHFCO_02175 or KDHFCO_11165.
- H2O + dTDP => Phosphate + 2 H+ + dTMP in the cytosol. dTDP phosphohydrolase (EC 3.6.1.6), encoded by KDHFCO_08035.
- 5-10-Methylenetetrahydrofolate + dUMP + FMNH2 <=> H+ + FMN + Tetrahydrofolate + dTMP in the cytosol. TMDSf (EC 2.1.1.45), encoded by KDHFCO_05035.
- H2O + trdox + 2'-Deoxyribonucleoside diphosphate <=> trdrd + Ribonucleoside diphosphate in the cytosol. 2'-Deoxyribonucleoside diphosphate:oxidized-thioredoxin 2'-oxidoreductase (EC 1.17.4.1), encoded by KDHFCO_08005 and KDHFCO_08010.
- ADP + trdrd => H2O + dADP + trdox in the cytosol. 2'-Deoxyadenosine 5'-diphosphate:oxidized-thioredoxin 2'-oxidoreductase (EC 1.17.4.1), encoded by KDHFCO_08005 and KDHFCO_08010.
- GDP + trdrd => H2O + dGDP + trdox in the cytosol. 2'-Deoxyguanosine 5'-diphosphate:oxidized-thioredoxin 2'-oxidoreductase (EC 1.17.4.1), encoded by KDHFCO_08005 and KDHFCO_08010.
- H2O + dGDP => Phosphate + 2 H+ + dGMP in the cytosol. NDPase (EC 3.6.1.6), encoded by KDHFCO_08035.
- UDP + trdrd => H2O + dUDP + trdox in the cytosol. 2'-Deoxyuridine 5'-diphosphate:oxidized-thioredoxin 2'-oxidoreductase (EC 1.17.4.1), encoded by KDHFCO_08005 and KDHFCO_08010.
- H2O + TPP => Phosphate + 2 H+ + Thiamine phosphate in the cytosol. Thiamin diphosphate phosphohydrolase (EC 3.6.1.15), encoded by KDHFCO_08035.
- H2O + ITP => Phosphate + H+ + IDP in the cytosol. ITP phosphohydrolase (EC 3.6.1.15), encoded by KDHFCO_08035.
- H2O + IDP => Phosphate + 2 H+ + IMP in the cytosol. IDP phosphohydrolase (EC 3.6.1.6), encoded by KDHFCO_08035.
- H2O + NTP => Phosphate + H+ + NDP in the cytosol. NTP phosphohydrolase (EC 3.6.1.15), encoded by KDHFCO_08035.
- H2O + dUTP => Phosphate + H+ + dUDP in the cytosol. dUTP nucleotidohydrolase (EC 3.6.1.15), encoded by KDHFCO_08035.
- H2O + dITP => Phosphate + H+ + dIDP in the cytosol. nucleoside-triphosphatase (dITP) (EC 3.6.1.15), encoded by KDHFCO_08035.
- H2O + XTP => Phosphate + H+ + XDP in the cytosol. nucleoside-triphosphatase (XTP) (EC 3.6.1.15), encoded by KDHFCO_08035.
- H2O + dGTP => Phosphate + H+ + dGDP in the cytosol. nucleoside triphosphate phosphohydrolase (EC 3.6.1.15), encoded by KDHFCO_08035.
- H2O + H+ + CMP => NH3 + UMP in the cytosol. dCMP deaminase (CMP) (EC 3.5.4.12), encoded by KDHFCO_07395.
- H2O + dATP => Phosphate + H+ + dADP in the cytosol. nucleoside triphosphate phosphohydrolase (EC 3.6.1.15), encoded by KDHFCO_08035.
- H2O + dCTP => Phosphate + H+ + dCDP in the cytosol. nucleoside triphosphate phosphohydrolase (EC 3.6.1.15), encoded by KDHFCO_08035.
- H2O + TTP => Phosphate + H+ + dTDP in the cytosol. NUCLEOSIDE-TRIPHOSPHATASE-RXN (EC 3.6.1.15), encoded by KDHFCO_08035.

Genes: KDHFCO_10065, KDHFCO_10075, KDHFCO_01420, KDHFCO_01425, KDHFCO_01725, KDHFCO_01730, KDHFCO_06260, KDHFCO_06265, KDHFCO_06510, KDHFCO_08035, KDHFCO_08250, KDHFCO_08415, KDHFCO_09605, KDHFCO_09630, KDHFCO_09810, KDHFCO_09815, KDHFCO_10050, KDHFCO_10265, KDHFCO_07395, KDHFCO_02175, KDHFCO_11165, KDHFCO_05035, KDHFCO_08005, KDHFCO_08010

Subsystem: pyrimidine deoxyribonucleotides biosynthesis from CTP